Path2Models BMID000000140330: Tyrosine metabolism
Organism: Nostoc sp. (strain PCC 7120 / UTEX 2576)
10 reactions and 9 genes.
The model assigns no subsystems; reactions are grouped by the KEGG pathway of their KEGG reaction, so a group may be only a fragment of its pathway. Arrows are two-way because the pipeline did not curate directions.

reaction | equation | compartment | EC | gene rule | PMID
MNXR120_i: 4-Hydroxyphenylpyruvate:oxygen oxidoreductase (hydroxylating,decarboxylating) | CO(2) + homogentisate <=> 3-(4-hydroxyphenyl)pyruvate + dioxygen | intracellular | 1.13.11.27 | all0771 | -
MNXR32524_i: L-tyrosine:2-oxoglutarate aminotransferase | 2-oxoglutarate + L-tyrosine zwitterion <=> 3-(4-hydroxyphenyl)pyruvate + L-glutamate | intracellular | 2.6.1.1, 2.6.1.5, 2.6.1.57, 2.6.1.9 | alr4853 or all4966 or alr2092 | -
MNXR14134_i: L-Tyrosine:oxygen oxidoreductase (deaminating) | H(+) + H2O + dioxygen + L-tyrosine zwitterion <=> H(+) + NH4(+) + 3-(4-hydroxyphenyl)pyruvate + hydrogen peroxide | intracellular | 1.4.3.2 | all4966 or alr2092 or alr4853 | -
MNXR18726_i: L-tyrosine:pyruvate aminotransferase | pyruvate + L-tyrosine zwitterion <=> 3-(4-hydroxyphenyl)pyruvate + L-alanine zwitterion | intracellular | 2.6.1.58 | all4966 or alr2092 or alr4853 | -
MNXR5174_i: Tyramine:oxygen oxidoreductase(deaminating)(flavin-containing) | H2O + dioxygen + tyramine <=> NH4(+) + hydrogen peroxide + (4-hydroxyphenyl)acetaldehyde | intracellular | 1.4.3.21, 1.4.3.22, 1.4.3.4, 1.4.3.6, 1.4.9.2 | alr3431 | -
MNXR222_i: 4-(2-Aminoethyl)-1,2-benzenediol:oxygen oxidoreductase(deaminating)(flavin-containing) | H2O + dopamine + dioxygen <=> 3,4-dihydroxyphenylacetaldehyde + NH4(+) + hydrogen peroxide | intracellular | 1.4.3.21, 1.4.3.4, 1.4.3.6, 1.4.9.2 | alr3431 | -
MNXR4910_i: Succinate-semialdehyde:NADP+ oxidoreductase | 2 H(+) + succinate(2-) + NADPH <=> 4-oxobutanoate + H2O + NADP(+) | intracellular | 1.2.1.16, 1.2.1.79 | all3556 | -
MNXR4909_i: Succinate-semialdehyde:NAD+ oxidoreductase | 2 H(+) + NADH(2-) + succinate(2-) <=> 4-oxobutanoate + H2O + NAD(+) | intracellular | 1.2.1.16, 1.2.1.24 | all3556 | -
MNXR111_i: 3,4-dihydroxyphenylethyleneglycol:NAD+ oxidoreductase | 3,4-dihydroxyphenylethyleneglycol + NAD(+) <=> H(+) + NADH(2-) + 3,4-dihydroxymandelaldehyde | intracellular | 1.1.1.1 | all0879 or all2810 | -
MNXR41372_i: R03943 | H(+) + S-adenosyl-L-homocysteine + Hordenine <=> S-adenosyl-L-methionine + N-methyltyraminium | intracellular | 2.1.1.- | all5179 | -